One subsystem of 1334 (emmaatlls/git_repository_emma), a genome-scale metabolic model of an organism or community that the file does not name: 3 reactions and 2 genes.
The model file names no subsystems; reactions are grouped by the subsystem or pathway that their identifiers have in BiGG, VMH, KEGG or MetaCyc, so a group may be only a fragment of its pathway.

- Pyridoxamine + Pyruvate <=> L-Alanine + Pyridoxal in the cytosol. Pyridoxamine-pyruvic transaminase, no gene assigned.
- H+ + Nicotinamide adenine dinucleotide phosphate - reduced + Pyridoxal => Nicotinamide adenine dinucleotide phosphate + Pyridoxine in the cytosol. Pyridoxine:NADP+ 4-oxidoreductase (EC 1.1.1.65), encoded by BIPGIN_02015. Rhea 16129, 16130; KEGG R01708; MetaNetX MNXR103366.
- O2 + Pyridoxine => Hydrogen peroxide + Pyridoxal in the cytosol. Pyridoxine oxidase (EC 1.1.3.12, 1.4.3.5), encoded by BIPGIN_00011. Rhea 15033, 15034; KEGG R01711; MetaNetX MNXR103363.

Subsystem: Vitamin B6 metabolism